THRBIOSYN-GS in an organism or community that the file does not name
Subsystem of SRR22360819_bin.20 (ParkinsonLab/Chicken_microbiome), a genome-scale metabolic model of an organism or community that the file does not name. It holds 4 reactions and 2 genes.

1. O-phospho-L-homoserine phosphate-lyase (adding water;L-threonine-forming) (rxn01069_c0), EC 4.2.3.1
   H2O + O-Phospho-L-homoserine <-> Phosphate + L-Threonine  (cytosol)
   Genes: k141_17802_2767_1457

2. L-Homoserine:NAD+ oxidoreductase (rxn01301_c0), EC 1.1.1.3
   H+ + NADH + L-Aspartate4-semialdehyde -> NAD + L-Homoserine  (cytosol)
   Genes: k141_174424_1612_539

3. L-Homoserine:NADP+ oxidoreductase (rxn01302_c0), EC 1.1.1.3
   H+ + NADPH + L-Aspartate4-semialdehyde -> NADP + L-Homoserine  (cytosol)
   Genes: k141_174424_1612_539

4. O-Phospho-4-hydroxy-L-threonine phospho-lyase (adding water) (rxn03446_c0), EC 4.2.3.1
   H2O + 4-(Phosphonooxy)-threonine <-> Phosphate + 4-Hydroxy-L-threonine  (cytosol)
   Genes: k141_17802_2767_1457